One subsystem of Path2Models BMID000000140244, a genome-scale metabolic model of Rhodobacter sphaeroides (strain KD131 / KCTC 12085): 4 reactions and 13 genes.
The model assigns no subsystems; reactions are grouped by the KEGG pathway of their KEGG reaction, so a group may be only a fragment of its pathway. Arrows are two-way because the pipeline did not curate directions.

1. dTDP-6-deoxy-L-talose:NADP+ 4-oxidoreductase, EC 1.1.1.133, 1.1.1.134
   H(+) + dTDP-4-dehydro-6-deoxy-L-mannose(2-) + NADPH <=> NADP(+) + dTDP-6-deoxy-beta-L-mannose  (intracellular)
   Genes: RSKD131_4552 or MetaCyc_GH1P_4621_MONOMER

2. dTDP-4-dehydro-6-deoxy-D-glucose 3,5-epimerase, EC 5.1.3.13
   dTDP-4-dehydro-6-deoxy-L-mannose(2-) <=> dTDP-4-dehydro-6-deoxy-alpha-D-glucose  (intracellular)
   Genes: RSKD131_1332 or RSKD131_4550 or MetaCyc_GH1P_4619_MONOMER or MetaCyc_GH1P_1348_MONOMER

3. dTDPglucose 4,6-hydro-lyase, EC 4.2.1.46
   H2O + dTDP-4-dehydro-6-deoxy-alpha-D-glucose <=> dTDP-alpha-D-glucose  (intracellular)
   Genes: RSKD131_1499 or RSKD131_1848 or RSKD131_4150 or RSKD131_4551 or MetaCyc_GH1P_4620_MONOMER

4. dTTP:alpha-D-glucose-1-phosphate thymidylyltransferase, EC 2.7.7.24, 2.7.7.33
   H(+) + diphosphate(3-) + dTDP-alpha-D-glucose <=> H(+) + dTTP(3-) + alpha-D-glucose 1-phosphate(2-)  (intracellular)
   Genes: RSKD131_4553 or MetaCyc_GH1P_4622_MONOMER

Genes: RSKD131_4552, MetaCyc_GH1P_4621_MONOMER, RSKD131_1332, RSKD131_4550, MetaCyc_GH1P_4619_MONOMER, MetaCyc_GH1P_1348_MONOMER, RSKD131_1499, RSKD131_1848, RSKD131_4150, RSKD131_4551, MetaCyc_GH1P_4620_MONOMER, RSKD131_4553, MetaCyc_GH1P_4622_MONOMER

Subsystem: Polyketide sugar unit biosynthesis